Purine synthesis in Chlorobium phaeobacteroides DSM 266
Subsystem of AGORA2 Chlorobium phaeobacteroides DSM 266, a genome-scale metabolic model of Chlorobium phaeobacteroides DSM 266, version 2.01. It holds 12 reactions and 12 genes.

1. adenylsuccinate lyase, EC 4.3.2.2
   N6-(1,2-Dicarboxyethyl)-AMP ⇌ AMP + Fumarate  (cytosol)
   Genes: CPHA266_RS05725

2. adenylosuccinate lyase, EC 4.3.2.2
   (S)-2-[5-Amino-1-(5-phospho-D-ribosyl)imidazole-4-carboxamido]succinate ⇌ 5-Amino-1-(5-Phospho-D-ribosyl)imidazole-4-carboxamide + Fumarate  (cytosol)
   Genes: CPHA266_RS05725

3. Phosphoribosylaminoimidazolecarboxamide Formyltransferase, EC 2.1.2.3
   10-Formyltetrahydrofolate + 5-Amino-1-(5-Phospho-D-ribosyl)imidazole-4-carboxamide ⇌ 5-Formamido-1-(5-phospho-D-ribosyl)imidazole-4-carboxamide + 5,6,7,8-Tetrahydrofolate  (cytosol)
   Genes: CPHA266_RS03420 and CPHA266_RS03420

4. IMP Cyclohydrolase, EC 2.1.2.3, 3.5.4.10
   H2O + IMP ⇌ 5-Formamido-1-(5-phospho-D-ribosyl)imidazole-4-carboxamide  (cytosol)
   Genes: CPHA266_RS03420 and CPHA266_RS03420

5. Glutamine Phosphoribosyldiphosphate Amidotransferase, EC 2.4.2.14
   L-glutamine + H2O + 5-Phospho-alpha-D-ribose 1-diphosphate → L-glutamate + Diphosphate + 5-Phospho-beta-D-ribosylamine  (cytosol)
   Genes: CPHA266_RS10335

6. phosphoribosylglycinamide synthetase, EC 6.3.4.13
   ATP + Glycine + 5-Phospho-beta-D-ribosylamine → ADP + N1-(5-Phospho-D-ribosyl)glycinamide + H+ + phosphate  (cytosol)
   Genes: CPHA266_RS02755

7. phosphoribosylglycinamide formyltransferase, irreversible, EC 2.1.2.2
   10-Formyltetrahydrofolate + N1-(5-Phospho-D-ribosyl)glycinamide → N2-Formyl-N1-(5-phospho-D-ribosyl)glycinamide + H+ + 5,6,7,8-Tetrahydrofolate  (cytosol)
   Genes: CPHA266_RS10275

8. Phosphoribosylformylglycinamidine Synthase, EC 6.3.5.3
   ATP + N2-Formyl-N1-(5-phospho-D-ribosyl)glycinamide + L-glutamine + H2O → ADP + 2-(Formamido)-N1-(5-phospho-D-ribosyl)acetamidine + L-glutamate + H+ + phosphate  (cytosol)
   Genes: CPHA266_RS08580 and CPHA266_RS08585 and CPHA266_RS06515

9. phosphoribosylaminoimidazole synthase, EC 6.3.3.1
   ATP + 2-(Formamido)-N1-(5-phospho-D-ribosyl)acetamidine → ADP + 5-amino-1-(5-phospho-D-ribosyl)imidazole + 2 H+ + phosphate  (cytosol)
   Genes: CPHA266_RS13375

10. Phosphoribosylaminoimidazole carboxylase, EC 4.1.1.21
   5-amino-1-(5-phospho-D-ribosyl)imidazole + ATP + Bicarbonate → 5-amino-1-(5-phospho-D-ribosyl)imidazole-4-carboxylate + ADP + H+ + phosphate  (cytosol)
   Genes: CPHA266_RS03190 and unknown gene

11. phosphoribosylaminoimidazolesuccinocarboxamide synthase, EC 6.3.2.6
   5-amino-1-(5-phospho-D-ribosyl)imidazole-4-carboxylate + L-aspartate + ATP → (S)-2-[5-Amino-1-(5-phospho-D-ribosyl)imidazole-4-carboxamido]succinate + ADP + H+ + phosphate  (cytosol)
   Genes: CPHA266_RS05295

12. GAR transformylase-T, EC 2.1.2.-
   ATP + Formate + N1-(5-Phospho-D-ribosyl)glycinamide → ADP + N2-Formyl-N1-(5-phospho-D-ribosyl)glycinamide + H+ + phosphate  (cytosol)
   Genes: CPHA266_RS09805

Genes: CPHA266_RS05725, CPHA266_RS03420, CPHA266_RS03190, CPHA266_RS10275, CPHA266_RS09805, CPHA266_RS10335, CPHA266_RS02755, CPHA266_RS13375, CPHA266_RS05295, CPHA266_RS08580, CPHA266_RS08585, CPHA266_RS06515